KBase model GCF_000007045.1: Thiamine metabolism
Organism: Streptococcus pneumoniae R6
7 reactions and 7 genes.
The model file names no subsystems; reactions are grouped by the subsystem or pathway that their identifiers have in BiGG, VMH, KEGG or MetaCyc, so a group may be only a fragment of its pathway.

reaction | equation | compartment | EC | gene rule | PMID
rxn00440_c0: ATP:thiamine diphosphotransferase | ATP + Thiamin ⇌ AMP + TPP + H+ | cytosol | 2.7.6.2 | spr1796 | -
rxn01537_c0: Thiamin hydrolase | H2O + Thiamin ⇌ H+ + Toxopyrimidine + 4-Methyl-5--2-hydroxyethyl-thiazole | cytosol | 3.5.99.2 | spr0634 | -
rxn02484_c0: ATP:4-amino-5-hydroxymethyl-2-methylpyrimidine 5-phosphotransferase | ATP + Toxopyrimidine ⇌ ADP + H+ + 4-Amino-5-phosphomethyl-2-methylpyrimidine | cytosol | 2.7.1.49 | spr0638 | -
rxn03108_c0: ATP:4-amino-2-methyl-5-phosphomethylpyrimidine phosphotransferase | ATP + H+ + 4-Amino-5-phosphomethyl-2-methylpyrimidine ⇌ ADP + 4-Amino-2-methyl-5-diphosphomethylpyrimidine | cytosol | 2.7.4.7 | spr0638 | -
rxn02305_c0: 2-methyl-4-amino-5-hydroxymethylpyrimidine-diphosphate:4-methyl-5-(2-phosphoethyl)-thiazole 2-methyl-4-aminopyridine-5-methenyltransferase | 4-Methyl-5--2-phosphoethyl-thiazole + 4-Amino-2-methyl-5-diphosphomethylpyrimidine ⇌ PPi + Thiamine phosphate | cytosol | 2.5.1.3 | spr0637 and spr0630 | -
rxn03075_c0: ATP:4-methyl-5-(2-hydroxyethyl)-thiazole 2-phosphotransferase | ATP + 4-Methyl-5--2-hydroxyethyl-thiazole ⇌ ADP + H+ + 4-Methyl-5--2-phosphoethyl-thiazole | cytosol | 2.7.1.50 | spr0629 and spr0636 | -
rxn03909_c0: 1-Deoxy-D-xylulose-5-phosphate pyruvate-lyase (carboxylating) | Pyruvate + H+ + Glyceraldehyde3-phosphate → CO2 + 1-deoxy-D-xylulose5-phosphate | cytosol | 2.2.1.7 | - | -